Histidine metabolism in Lactiplantibacillus plantarum
Subsystem of Lactobacillus plantarum strain RI-408 (Tjmoutinho/Lactobacillus), a genome-scale metabolic model of Lactiplantibacillus plantarum. It holds 15 reactions and 16 genes.
The model file names no subsystems; reactions are grouped by the subsystem or pathway that their identifiers have in BiGG, VMH, KEGG or MetaCyc, so a group may be only a fragment of its pathway.

reaction | equation | compartment | EC | gene rule | PMID
5-Amino-2-oxopentanoate:2-oxoglutarate aminotransferase | 2-Oxoglutarate + L-histidinol-phosphate <=> L-Glutamate + imidazole acetol-phosphate | cytosol | 2.6.1.9 | 1590_._366_._peg_._1471 | -
N-Formimino-L-glutamate formiminohydrolase | L-Glutamate + Formamide => H2O + N-Formimino-L-glutamate | cytosol | 3.5.3.8 | 1590_._366_._peg_._1287 | -
5-Formiminotetrahydrofolate:L-glutamate N-formiminotransferase | L-Glutamate + 5-Formiminotetrahydrofolate <=> Tetrahydrofolate + N-Formimino-L-glutamate | cytosol | 2.1.2.5 | 1590_._366_._peg_._1058 | -
1-(5-phospho-D-ribosyl)-ATP:diphosphate phospho-alpha-D-ribosyl-transferase | ATP + PRPP => PPi + H+ + Phosphoribosyl-ATP | cytosol | 2.4.2.17 | 1590_._366_._peg_._1461 | -
Phosphoribosyl-ATP pyrophosphohydrolase | H2O + Phosphoribosyl-ATP => PPi + 2 H+ + Phosphoribosyl-AMP | cytosol | 3.6.1.31 | 1590_._366_._peg_._1468 and 1590_._366_._peg_._1469 | -
1-(5-phospho-D-ribosyl)-AMP 1,6-hydrolase | H2O + Phosphoribosyl-AMP <=> phosphoribosylformiminoaicar-phosphate | cytosol | 3.5.4.19 | 1590_._366_._peg_._1468 and 1590_._366_._peg_._1469 | -
N-(5'-Phospho-D-ribosylformimino)-5-amino-1- (5''-phospho-D-ribosyl)-4-imidazolecarboxamide ketol-isomerase | H+ + phosphoribosylformiminoaicar-phosphate <=> phosphoribulosylformimino-AICAR-phosphate | cytosol | 5.3.1.16 | 1590_._366_._peg_._1466 | -
Imidazole-glycerol-3-phosphate synthase | L-Glutamine + phosphoribulosylformimino-AICAR-phosphate => L-Glutamate + 2 H+ + D-erythro-imidazol-glycerol-phosphate + AICAR | cytosol | 2.4.2.-, 4.1.3.-, 4.3.2.10 | 1590_._366_._peg_._1467 | -
D-erythro-1-(Imidazol-4-yl)glycerol 3-phosphate hydro-lyase | D-erythro-imidazol-glycerol-phosphate => H2O + imidazole acetol-phosphate | cytosol | 4.2.1.19 | 1590_._366_._peg_._1464 or 1590_._366_._peg_._2532 | -
L-Histidinol-phosphate phosphohydrolase | H2O + L-histidinol-phosphate => Phosphate + L-Histidinol | cytosol | 3.1.3.15 | 1590_._366_._peg_._1460 | -
L-Histidinol:NAD+ oxidoreductase | NAD + L-Histidinol <=> NADH + H+ + L-Histidinal | cytosol | 1.1.1.23 | 1590_._366_._peg_._1463 or 1590_._366_._peg_._1463 | -
L-Histidinal:NAD+ oxidoreductase | H2O + NAD + L-Histidinal => NADH + 2 H+ + L-Histidine | cytosol | 1.1.1.23 | 1590_._366_._peg_._1463 or 1590_._366_._peg_._1463 | -
beta-Alanyl-N(pai)-methyl-L-histidine hydrolase | H2O + Anserine <=> beta-Alanine + 1-Methylhistidine | cytosol | 3.4.13.20, 3.4.13.5 | 1590_._366_._peg_._3007 | -
N-Formyl-L-aspartate amidohydrolase | H2O + N-Formyl-L-aspartate <=> L-Aspartate + Formate | cytosol | 3.5.1.15, 3.5.1.8 | 1590_._366_._peg_._1426 or 1590_._366_._peg_._6 | -
Imidazole acetaldehyde:NAD+ oxidoreductase | H2O + NAD + Imidazole acetaldehyde => NADH + 2 H+ + 4-Imidazoleacetate | cytosol | 1.2.1.3 | 1590_._366_._peg_._632 | -

Genes: 1590_._366_._peg_._1471, 1590_._366_._peg_._1461, 1590_._366_._peg_._1460, 1590_._366_._peg_._1463, 1590_._366_._peg_._1468, 1590_._366_._peg_._1469, 1590_._366_._peg_._3007, 1590_._366_._peg_._1466, 1590_._366_._peg_._1426, 1590_._366_._peg_._6, 1590_._366_._peg_._1467, 1590_._366_._peg_._632, 1590_._366_._peg_._1287, 1590_._366_._peg_._1464, 1590_._366_._peg_._2532, 1590_._366_._peg_._1058